# Cardiolipin Biosynthesis CL(16:0/22:6(4Z,7Z,10Z,13Z,16Z,19Z)/18:4(6Z,9Z,12Z,15Z)/20:5(5Z,8Z,11Z,14Z,17Z)) (SMP0282540)

Organism: Mus musculus
Category: Metabolite Pathway / Metabolic

## Description
Cardiolipin (CL) is an important component of the inner mitochondrial membrane where it constitutes about 20% of the total lipid composition. It is essential for the optimal function of numerous enzymes that are involved in mitochondrial energy metabolism (Wikipedia). Cardiolipin biosynthesis occurs mainly in the mitochondria, but there also exists an alternative synthesis route for CDP-diacylglycerol that takes place in the endoplasmic reticulum. This second route may supplement this pathway. All membrane-localized enzymes are coloured dark green in the image. First, dihydroxyacetone phosphate (or glycerone phosphate) from glycolysis is used by the cytosolic enzyme glycerol-3-phosphate dehydrogenase [NAD(+)] to synthesize sn-glycerol 3-phosphate. Second, the mitochondrial outer membrane enzyme glycerol-3-phosphate acyltransferase esterifies an acyl-group to the sn-1 position of sn-glycerol 3-phosphate to form 1-acyl-sn-glycerol 3-phosphate (lysophosphatidic acid or LPA). Third, the enzyme 1-acyl-sn-glycerol-3-phosphate acyltransferase converts LPA into phosphatidic acid (PA or 1,2-diacyl-sn-glycerol 3-phosphate) by esterifying an acyl-group to the sn-2 position of the glycerol backbone. PA is then transferred to the inner mitochondrial membrane to continue cardiolipin synthesis. Fourth, magnesium-dependent phosphatidate cytidylyltransferase catalyzes the conversion of PA into CDP-diacylglycerol. Fifth, CDP-diacylglycerol--glycerol-3-phosphate 3-phosphatidyltransferase synthesizes phosphatidylglycerophosphate (PGP). Sixth, phosphatidylglycerophosphatase and protein-tyrosine phosphatase dephosphorylates PGP to form phosphatidylglycerol (PG). Last, cardiolipin synthase catalyzes the synthesis of cardiolipin by transferring a phosphatidyl group from a second CDP-diacylglycerol to PG. It requires a divalent metal cation cofactor.

## Reactions among these elements
1. Dihydroxyacetone phosphate + NADH => Glycerol 3-phosphate + NAD; catalyst: Glycerol-3-phosphate dehydrogenase [NAD(+)], cytoplasmic (Gpd1)
2. LysoPA(16:0/0:0) + Docosahexaenoyl-CoA => PA(16:0/22:6(4Z,7Z,10Z,13Z,16Z,19Z)) + Coenzyme A; catalyst: 1-Acyl-sn-glycerol-3-phosphate acyltransferase epsilon (Agpat5)
3. Cytidine triphosphate + PA(16:0/22:6(4Z,7Z,10Z,13Z,16Z,19Z)) => Pyrophosphate + CDP-DG(16:0/22:6(4Z,7Z,10Z,13Z,16Z,19Z)); catalyst: Phosphatidate cytidylyltransferase 2 (Cds2)
4. CDP-DG(16:0/22:6(4Z,7Z,10Z,13Z,16Z,19Z)) + Glycerol 3-phosphate => PGP(16:0/22:6(4Z,7Z,10Z,13Z,16Z,19Z)) + Cytidine monophosphate; catalyst: CDP-diacylglycerol--glycerol-3-phosphate 3-phosphatidyltransferase, mitochondrial (Pgs1)

## Proteins
Glycerol-3-phosphate dehydrogenase [NAD(+)], cytoplasmic (Gpd1, P13707); Glycerol-3-phosphate dehydrogenase [NAD(+)], cytoplasmic (Gpd1, Q5DTS5); 1-Acyl-sn-glycerol-3-phosphate acyltransferase epsilon (Agpat5, Q9D1E8); 1-acyl-sn-glycerol-3-phosphate acyltransferase epsilon (Agpat5, Q8CGN6); Phosphatidate cytidylyltransferase 2 (Cds2, Q99L43); Phosphatidate cytidylyltransferase 2 (Cds2, Q6NSU1); CDP-diacylglycerol--glycerol-3-phosphate 3-phosphatidyltransferase, mitochondrial (Pgs1, Q8BHF7); CDP-diacylglycerol--glycerol-3-phosphate 3-phosphatidyltransferase, mitochondrial (Pgs1, Q8R4R7); Phosphatidylglycerophosphatase and protein-tyrosine phosphatase 1 (Ptpmt1, Q66GT5); Phosphatidylglycerophosphatase and protein-tyrosine phosphatase 1 (Ptpmt1, Q9D622); Glycerol-3-phosphate acyltransferase; Cardiolipin synthase

## Genes in the diagram
Gpam, Crls1

## Metabolites
CDP-DG(16:0/22:6(4Z,7Z,10Z,13Z,16Z,19Z)); Coenzyme A; Cytidine monophosphate; Cytidine triphosphate; Dihydroxyacetone phosphate; Docosahexaenoyl-CoA; Glycerol 3-phosphate; Hydrogen Ion; LysoPA(16:0/0:0); NAD; NADH; PA(16:0/22:6(4Z,7Z,10Z,13Z,16Z,19Z)); PG(16:0/16:0); PGP(16:0/22:6(4Z,7Z,10Z,13Z,16Z,19Z)); Phosphate; Pyrophosphate; Water

## References
PMID 3027100, PMID 3755721, PMID 3015943, PMID 1721057, PMID 16682971, PMID 16141072